Cofactor and Prosthetic Group Biosynthesis in an organism or community that the file does not name
Subsystem of StreptococcusInfantis.mdl (vicru93/Community-scale-metabolic-modelling-in-AD), a genome-scale metabolic model of an organism or community that the file does not name. It holds 6 reactions.
The model file names no subsystems; reactions are grouped by the subsystem or pathway that their identifiers have in BiGG, VMH, KEGG or MetaCyc, so a group may be only a fragment of its pathway.

1. O-Succinylbenzoyl-CoA 1,4-dihydroxy-2-naphthoate-lyase, EC 4.1.3.36
   Succinylbenzoyl-CoA => CoA + 1-4-Dihydroxy-2-naphthoate  (cytosol)

2. 2-octaprenyl-6-methoxyphenol hydroxylase (anaerobic)
   2-Octaprenyl-6-methoxyphenol + 3 H2O + 2 ATP + NAD => 2-Octaprenyl-6-methoxy-1,4-benzoquinol + NADH + 2 ADP + 2 Phosphate + 3 H+  (cytosol)

3. protoporphyrinogen oxidase (anaerobic), EC 1.3.3.4
   ProtoporphyrinogenIX + 3 Fumarate => Protoporphyrin + 3 Succinate  (cytosol)

4. S-adenosylmethione:2-demethylmenaquinone methyltransferase
   S-Adenosyl-L-methionine + 2-Demethylmenaquinone 8 => S-Adenosyl-homocysteine + H+ + Menaquinone 8  (cytosol)

5. 2-Octaprenyl-3-methyl-6-methoxy-1,4-benzoquinol hydroxylase (anaerobic)
   2-Octaprenyl3-methyl-6-methoxy- 1,4-benzoquinol + 3 H2O + 2 ATP + NAD => NADH + 2 ADP + 2 Phosphate + 3 H+ + 2-Octaprenyl-3-methyl-5-hydroxy-6-methoxy-1,4-benzoquinol  (cytosol)

6. 2-Octaprenylphenol hydroxylase (anaerobic)
   2-Octaprenylphenol + 3 H2O + 2 ATP + NAD => 2-Octaprenyl-6-hydroxyphenol + NADH + 2 ADP + 2 Phosphate + 3 H+  (cytosol)